Pentose phosphate pathway in Streptococcus oralis SK10
Subsystem of AGORA2 Streptococcus oralis SK10, a genome-scale metabolic model of Streptococcus oralis SK10, version 2.01. It holds 19 reactions and 25 genes.

1. beta-D-Glucose-6-phosphateNADP+ 1-oxoreductase (G6PBDH), EC 1.1.1.49
   beta-D-glucose 6-phosphate + NADP+ <=> 6-phospho-D-glucono-1,5-lactone + H+ + NADPH  (cytosol)
   Genes: HMPREF1113_RS10005 or WP_000096107.1

2. 6-Phosphogluconolactonase (PGL), EC 3.1.1.31
   6-phospho-D-glucono-1,5-lactone + H2O => 6-Phospho-D-gluconate + H+  (cytosol)
   Genes: HMPREF1113_RS07950

3. Phosphogluconate Dehydrogenase (GND), EC 1.1.1.351, 1.1.1.44
   6-Phospho-D-gluconate + NADP+ => CO2 + NADPH + D-ribulose 5-phosphate(2-)  (cytosol)
   Genes: HMPREF1113_RS03855

4. Ribulose 5-Phosphate 3-Epimerase (RPE), EC 5.1.3.1
   D-ribulose 5-phosphate(2-) <=> D-xylulose 5-phosphate(2-)  (cytosol)
   Genes: (WP_000085012.1 or HMPREF1113_RS04195) or (HMPREF1113_RS03915 or WP_000131469.1)

5. Transketolase (TKT1), EC 2.2.1.1
   alpha-D-Ribose 5-phosphate + D-xylulose 5-phosphate(2-) <=> Glyceraldehyde 3-phosphate + Sedoheptulose 7-phosphate  (cytosol)
   Genes: HMPREF1113_RS11085 or WP_000067907.1

6. 2-Deoxy-D-ribose-5-phosphate acetaldehyde-lyase (DRPAr), EC 4.1.2.4
   2-deoxy-D-ribose 5-phosphate(2-) <=> Acetaldehyde + Glyceraldehyde 3-phosphate  (cytosol)
   Genes: HMPREF1113_RS10595

7. Transaldolase (TALA), EC 2.2.1.2
   Glyceraldehyde 3-phosphate + Sedoheptulose 7-phosphate <=> D-Erythrose 4-phosphate + D-Fructose 6-phosphate  (cytosol)
   Genes: WP_000411745.1

8. Sedoheptulose 1,7-bisphosphate D-glyceraldehyde-3-phosphate-lyase (FBA3), EC 4.1.2.13
   Sedoheptulose 1,7-bisphosphate <=> Dihydroxyacetone phosphate + D-Erythrose 4-phosphate  (cytosol)
   Genes: HMPREF1113_RS02890

9. Transketolase (TKT2), EC 2.2.1.1
   D-Erythrose 4-phosphate + D-xylulose 5-phosphate(2-) <=> D-Fructose 6-phosphate + Glyceraldehyde 3-phosphate  (cytosol)
   Genes: HMPREF1113_RS11085 or WP_000067907.1

10. ATPSedoheptulose 7-phosphate 1-phosphotransferase (PFK_3), EC 2.7.1.11
   ATP + Sedoheptulose 7-phosphate => ADP + H+ + Sedoheptulose 1,7-bisphosphate  (cytosol)
   Genes: HMPREF1113_RS08070

11. Ribose-5-Phosphate Isomerase (RPI), EC 5.3.1.6
   alpha-D-Ribose 5-phosphate <=> D-ribulose 5-phosphate(2-)  (cytosol)
   Genes: HMPREF1113_RS08275 or WP_000429280.1

12. phosphogluconate dehydrogenase, NAD-dependent (GND2)
   6-Phospho-D-gluconate + NAD+ => CO2 + NADH + D-ribulose 5-phosphate(2-)  (cytosol)
   Genes: HMPREF1113_RS03855

13. glucose 6-phosphate dehydrogenase (G6PDH2)
   D-Glucose 6-phosphate + NADP+ => 6-phospho-D-glucono-1,5-lactone + H+ + NADPH  (cytosol)
   Genes: HMPREF1113_RS10005 or WP_000096107.1

14. ATP:Sedoheptulose 1-Phosphotransferase (HMR_9800), EC 2.7.1.3
   Sedoheptulose + ATP <=> Sedoheptulose 1-phosphate + ADP + H+  (cytosol)
   Genes: HMPREF1113_RS10615

15. Phosphopentomutase (PPM), EC 5.4.2.-, 5.4.2.2, 5.4.2.7
   alpha-D-Ribose 1-phosphate <=> alpha-D-Ribose 5-phosphate  (cytosol)
   Genes: HMPREF1113_RS08270 or WP_000033119.1

16. Phosphoribosylpyrophosphate Synthetase (PRPPS), EC 2.7.6.1
   ATP + alpha-D-Ribose 5-phosphate <=> AMP + H+ + 5-Phospho-alpha-D-ribose 1-diphosphate  (cytosol)
   Genes: HMPREF1113_RS02700 or WP_000010174.1 or HMPREF1113_RS09885

17. D-Ribulokinase (RBK_D), EC 2.7.1.47
   ATP + D-ribulose => ADP + H+ + D-ribulose 5-phosphate(2-)  (cytosol)
   Genes: HMPREF1113_RS10990 or WP_001155202.1

18. Xylitol Dehydrogenase (D-Xyulose-Forming) (XYLTD_Dr), EC 1.1.1.9
   NAD+ + xylitol <=> H+ + NADH + D-xylulose  (cytosol)
   Genes: HMPREF1113_RS07795

19. 2-Deoxy-D-Ribose 1-Phosphate 1, 5-Phosphomutase Ec:5.4.2.7 (r0570)
   2-Deoxy-D-ribose 1-phosphate <=> 2-deoxy-D-ribose 5-phosphate(2-)  (cytosol)
   Genes: HMPREF1113_RS08270 or WP_000033119.1